Nucleotides in Corynebacterium phoceense MC1
Subsystem of EMBL GEMs Corynebacterium phoceense MC1, a genome-scale metabolic model of Corynebacterium phoceense MC1. It holds 3 reactions and 2 genes.
The model file names no subsystems; reactions are grouped by the subsystem or pathway that their identifiers have in BiGG, VMH, KEGG or MetaCyc, so a group may be only a fragment of its pathway.

1. Adenylate kinase (d form)
   DAMP + DATP <=> 2 DADP  (cytosol)

2. Adenylate kinase
   CTP + DCMP <=> CDP + DCDP  (cytosol)

3. Sulfate adenylyltransferase, EC 2.7.7.4
   ATP + H+ + Sulfate => Adenosine 5'-phosphosulfate + Diphosphate  (cytosol)
   Genes: cysD [WP_066488770_1] and BN9444_RS01050 [WP_068801282_1]

Genes: cysD, BN9444_RS01050